A KEGG organism pathway
Organism: Streptococcus pyogenes A20 (serotype M1) (Prokaryotes > Bacteria > Bacilli > Streptococcus)
Genes are placed on KEGG's reference pathway by orthology. The organism may not use every step.

Reactions:
  Acrylamide => Acrylic acid. Acrylic acid + Ammonia <=> Acrylamide + H2O (R05551, EC 3.5.1.4). Catalysed by amidase: amiC (A20_0747).
  3-Vinylcatechol => 2-Hydroxy-6-oxoocta-2,4,7-trienoate. 3-Vinylcatechol + Oxygen <=> 2-Hydroxy-6-oxoocta-2,4,7-trienoate (R05404, EC 1.13.11.2). Catalysed by catechol 2,3-dioxygenase: A20_1832.
  2-Phenylacetamide => Phenylacetic acid. 2-Phenylacetamide + H2O <=> Phenylacetic acid + Ammonia (R02540, EC 3.5.1.4). Catalysed by amidase: amiC.

The pathway described above: Styrene degradation - Streptococcus pyogenes A20 (serotype M1)
KEGG pathway spya00643
Class: Metabolism > Xenobiotics biodegradation and metabolism
